One subsystem of Path2Models BMID000000140691, a genome-scale metabolic model of Rickettsia rickettsii str. Colombia: 1 reaction and 2 genes.
The model assigns no subsystems; reactions are grouped by the KEGG pathway of their KEGG reaction, so a group may be only a fragment of its pathway. Arrows are two-way because the pipeline did not curate directions.

reaction | equation | compartment | EC | gene rule | PMID
L-glutamate:NAD+ oxidoreductase (deaminating) | H2O + NAD(+) + L-glutamate <=> H(+) + NADH(2-) + NH4(+) + 2-oxoglutarate | intracellular | 1.4.1.2, 1.4.1.3, 1.4.1.4 | RPL_06495 or RPL_00690 | -

Genes: RPL_06495, RPL_00690

Subsystem: Taurine and hypotaurine metabolism